# Carbon fixation in photosynthetic organisms - Escherichia coli W
KEGG pathway ell00710
Organism: Escherichia coli W (Prokaryotes > Bacteria > Enterobacteria > Escherichia)
Genes are placed on KEGG's reference pathway by orthology. The organism may not use every step.
Class: Metabolism > Energy metabolism

## CAM (Crassulacean acid metabolism), dark (module M00168, complete in this genome)
1) Phosphoenolpyruvate + CO2 => Oxaloacetate. Orthophosphate + Oxaloacetate <=> H2O + Phosphoenolpyruvate + CO2 (R00345, EC 4.1.1.31). Catalysed by phosphoenolpyruvate carboxylase: ppc (WFL_21035).
2) Oxaloacetate => (S)-Malate. (S)-Malate + NAD+ <=> Oxaloacetate + NADH + H+ (R00342, EC 1.1.1.37). Catalysed by malate dehydrogenase: mdh (WFL_17135).

## Reductive pentose phosphate cycle (Calvin cycle) (module M00165, partly present)
1) CO2 + D-Ribulose 1,5-bisphosphate => 3-Phospho-D-glycerate. Reaction R00024. No gene is listed for this step.
2) 3-Phospho-D-glycerate => 3-Phospho-D-glyceroyl phosphate. ATP + 3-Phospho-D-glycerate <=> ADP + 3-Phospho-D-glyceroyl phosphate (R01512, EC 2.7.2.3). Catalysed by phosphoglycerate kinase: pgk (WFL_15530).
3) 3-Phospho-D-glyceroyl phosphate => D-Glyceraldehyde 3-phosphate. D-Glyceraldehyde 3-phosphate + Orthophosphate + NAD+ <=> 3-Phospho-D-glyceroyl phosphate + NADH + H+ (R01061, EC 1.2.1.12). Catalysed by glyceraldehyde 3-phosphate dehydrogenase (phosphorylating): gapC (WFL_07550), gapA (WFL_09560).
4) D-Glyceraldehyde 3-phosphate <=> Glycerone phosphate (R01015, EC 5.3.1.1). Catalysed by triosephosphate isomerase (TIM): tpiA (WFL_20825).
5) D-Glyceraldehyde 3-phosphate + Glycerone phosphate => D-Fructose 1,6-bisphosphate. D-Fructose 1,6-bisphosphate <=> Glycerone phosphate + D-Glyceraldehyde 3-phosphate (R01068, EC 4.1.2.13). Catalysed by fructose-bisphosphate aldolase, class II: fbaA (WFL_15525); fructose-bisphosphate aldolase, class I: fbaB (WFL_11245).
6) D-Fructose 1,6-bisphosphate => D-Fructose 6-phosphate. D-Fructose 1,6-bisphosphate + H2O <=> D-Fructose 6-phosphate + Orthophosphate (R00762, EC 3.1.3.11). Catalysed by fructose-1,6-bisphosphatase II: yggF (WFL_15575), glpX (WFL_20855); fructose-1,6-bisphosphatase I: fbp (WFL_22355).
7) D-Fructose 6-phosphate + D-Glyceraldehyde 3-phosphate <=> D-Erythrose 4-phosphate + D-Xylulose 5-phosphate (R01067, EC 2.2.1.1). Catalysed by transketolase: tktB (WFL_13145), tktA (WFL_15595).
8) D-Erythrose 4-phosphate + Glycerone phosphate => Sedoheptulose 1,7-bisphosphate. Sedoheptulose 1,7-bisphosphate <=> Glycerone phosphate + D-Erythrose 4-phosphate (R01829, EC 4.1.2.13). Catalysed by fructose-bisphosphate aldolase, class II: fbaA; fructose-bisphosphate aldolase, class I: fbaB.
9) From the product of step 7: D-Erythrose 4-phosphate + D-Fructose 6-phosphate => Sedoheptulose 7-phosphate + D-Glyceraldehyde 3-phosphate. Sedoheptulose 7-phosphate + D-Glyceraldehyde 3-phosphate <=> D-Erythrose 4-phosphate + D-Fructose 6-phosphate (R08575, EC 2.2.1.2). Catalysed by transaldolase: talB (WFL_00045), talA (WFL_13140).
10) From the product of step 8: Sedoheptulose 1,7-bisphosphate => Sedoheptulose 7-phosphate. Reaction R01845. No gene is listed for this step.
11) Sedoheptulose 7-phosphate + D-Glyceraldehyde 3-phosphate <=> D-Ribose 5-phosphate + D-Xylulose 5-phosphate (R01641, EC 2.2.1.1). Catalysed by transketolase: tktB, tktA.
12) D-Ribose 5-phosphate <=> D-Ribulose 5-phosphate (R01056, EC 5.3.1.6). Catalysed by ribose 5-phosphate isomerase A: rpiA (WFL_15470); ribose 5-phosphate isomerase B: WFL_21650.
13) From the product of step 11: D-Xylulose 5-phosphate => D-Ribulose 5-phosphate. D-Ribulose 5-phosphate <=> D-Xylulose 5-phosphate (R01529, EC 5.1.3.1). Catalysed by ribulose-phosphate 3-epimerase: rpe (WFL_17785).
14) D-Ribulose 5-phosphate => D-Ribulose 1,5-bisphosphate. ATP + D-Ribulose 5-phosphate <=> ADP + D-Ribulose 1,5-bisphosphate (R01523, EC 2.7.1.19). Catalysed by phosphoribulokinase: prkB (WFL_17635).

## Further reactions
* Oxaloacetate => Phosphoenolpyruvate. ATP + Oxaloacetate <=> ADP + Phosphoenolpyruvate + CO2 (R00341, EC 4.1.1.49). Catalysed by phosphoenolpyruvate carboxykinase (ATP): pck (WFL_17870).
* (S)-Malate <=> Pyruvate + CO2. (S)-Malate + NADP+ <=> Pyruvate + CO2 + NADPH + H+ (R00216, EC 1.1.1.40). Catalysed by malate dehydrogenase (oxaloacetate-decarboxylating)(NADP+): maeB (WFL_13135).

## Compounds on the reference map, across all species
H2O; CO2; Pyruvate; Oxaloacetate; L-Alanine; L-Aspartate; Phosphoenolpyruvate; D-Fructose 6-phosphate; Glycerone phosphate; D-Ribose 5-phosphate; D-Glyceraldehyde 3-phosphate; (S)-Malate; 3-Phospho-D-glycerate; D-Ribulose 5-phosphate; D-Xylulose 5-phosphate; 3-Phospho-D-glyceroyl phosphate; D-Erythrose 4-phosphate; D-Fructose 1,6-bisphosphate; Sedoheptulose 1,7-bisphosphate; D-Ribulose 1,5-bisphosphate; Sedoheptulose 7-phosphate

## Modules complete in this genome
* CAM (Crassulacean acid metabolism), dark (M00168)

## Related pathways
* Glycolysis / Gluconeogenesis; Phenylalanine, tyrosine and tryptophan biosynthesis; Glyoxylate and dicarboxylate metabolism; Other carbon fixation pathways
